One subsystem of 2015_09_22 (marichards/methanococcus), a genome-scale metabolic model of an organism or community that the file does not name: 3 reactions and 5 genes.

- ATP + NH3 + L-Glutamate -> H+ + Phosphate + ADP + L-Glutamine in the cytosol. L-Glutamate:ammonia ligase (ADP-forming) (EC 6.3.1.2), encoded by mmp1206.
- NADP + 2 L-Glutamate <-> H+ + NADPH + L-Glutamine + 2-Oxoglutarate in the cytosol. L-Glutamate:NADP+ oxidoreductase (transaminating) (EC 1.4.1.13), encoded by mmp0082 and mmp0081 and mmp0080.
- H2O + ATP + L-Aspartate + L-Glutamine -> PPi + L-Glutamate + AMP + L-Asparagine in the cytosol. L-aspartate:L-glutamine amido-ligase (AMP-forming) (EC 6.3.5.4), encoded by mmp0918.

Genes: mmp1206, mmp0082, mmp0081, mmp0080, mmp0918

Subsystem: Glutamine/Glutamate/Aspartate/Asparagine Biosynthesis